Path2Models BMID000000142697: Zeatin biosynthesis
Organism: Xanthomonas oryzae pv. oryzicola BLS256
1 reaction and 1 gene.
The model assigns no subsystems; reactions are grouped by the KEGG pathway of their KEGG reaction, so a group may be only a fragment of its pathway. Arrows are two-way because the pipeline did not curate directions.

- Dimethylallyl diphosphate + polynucleotide <-> diphosphate(3-) + tRNA containing 6-isopentenyladenosine in the intracellular. delta2-isopentenyl-diphosphate:tRNA isopentenyltransferase (EC 2.5.1.75, 2.5.1.8), encoded by XOC_2779.